One subsystem of AGORA2 Escherichia coli KTE81, a genome-scale metabolic model of Escherichia coli KTE81, version 2.01: 6 reactions and 9 genes.

1. L-ascorbate 6-phosphate lactonase, EC 3.1.1.-
   L-ascorbate-6-phosphate + Water → 3-keto-L-gulonate-6-phosphate + proton  (cytosol)
   Genes: A1UY_RS19605

2. galactarate dehydratase, EC 4.2.1.42
   D-Galactarate → 5-Dehydro-4-deoxy-D-glucarate + Water  (cytosol)
   Genes: (A1UY_RS03830 or WP_001273753.1) or (WP_001226601.1 or A1UY_RS21640)

3. 5-dehydro-4-deoxyglucarate aldolase, EC 4.1.2.20
   5-Dehydro-4-deoxy-D-glucarate → 2-Hydroxy-3-oxopropanoate + Pyruvate  (cytosol)
   Genes: A1UY_RS03840

4. 2-dehydro-3-deoxyglucarate aldolase (EC 4.1.2.20)
   2-Hydroxy-3-oxopropanoate + Pyruvate ⇌ 2-Dehydro-3-deoxy-D-glucarate  (cytosol)
   Genes: A1UY_RS03840

5. glucarate dehydratase, EC 4.2.1.40
   D-glucarate(2-) → 5-Dehydro-4-deoxy-D-glucarate + Water  (cytosol)
   Genes: WP_000098255.1 or WP_000235390.1 or A1UY_RS05500

6. D-glucarate hydro-lyase, EC 4.2.1.40
   D-glucarate(2-) → 2-Dehydro-3-deoxy-D-glucarate + Water  (cytosol)
   Genes: WP_000098255.1 or A1UY_RS05500 or WP_000235390.1

Subsystem: Ascorbate and aldarate metabolism